Model Exported from COBRA Toolbox (segrelab/Prochlorococcus_Model), a genome-scale metabolic model of Prochlorococcus marinus subsp. pastoris str. CCMP1986: subsystems with one or two reactions

Butanoate metabolism
1. Fumarate reductase (R00408)
   FAD + Succinate <-> Fumarate + FADH2  (cytoplasm)
   Genes: COBRAProtein465 [PMM1420]

C5-Branched dibasic acid metabolism
1. pyruvate:pyruvate acetaldehydetransferase (R00226)
   2 Pyruvate -> CO2 + (S)-2-Acetolactate  (cytoplasm)
   Genes: COBRAProtein202 [PMM0526] and COBRAProtein399 [PMM1154]

D-Alanine metabolism
1. alanine racemase (R00401)
   L-Alanine <-> D-Alanine  (cytoplasm)
   Genes: COBRAProtein501 [PMM1527]
2. D-alanine:D-alanine ligase (R01150)
   ATP + 2 D-Alanine <-> ADP + Orthophosphate + D-Alanyl-D-alanine  (cytoplasm)
   Genes: COBRAProtein441 [PMM1306] and COBRAProtein275 [PMM0757]

Galactose metabolism
1. UDP-glucose 4-epimerase (R00291)
   UDP-glucose <-> UDP-alpha-D-galactose  (cytoplasm)
   Genes: COBRAProtein417 [PMM1209]

Lysine degradation
1. L-lysine carboxy-lyase (R00462)
   L-Lysine -> CO2 + Cadaverine  (cytoplasm)
   Genes: COBRAProtein380 [PMM1084]

Maintenance Reaction
1. Maintenance metabolism (Maintenance)
   4.14 H2O + 4.14 ATP -> 4.14 ADP + 4.14 Orthophosphate  (cytoplasm)

tRNA Formation
1. tRNA Formation (tRNAFormation)
   4 H2O + 4 ATP + AMP + CMP + UMP + GMP -> 4 ADP + 4 Orthophosphate + 4 tRNA  (cytoplasm)
   Genes: COBRAProtein466 [PMM1431] and COBRAProtein488 [PMM1483] and COBRAProtein489 [PMM1484] and COBRAProtein490 [PMM1485] and COBRAProtein502 [PMM1535]